Peptidoglycan biosynthesis in Bacteroides sp. Phil13
Subsystem of 1929999.0 (lanl/friendlyNets), a genome-scale metabolic model of Bacteroides sp. Phil13. It holds 7 reactions and 6 genes.
The model file names no subsystems; reactions are grouped by the subsystem or pathway that their identifiers have in BiGG, VMH, KEGG or MetaCyc, so a group may be only a fragment of its pathway.

reaction | equation | compartment | EC | gene rule | PMID
UDP-N-acetylmuramoyl-L-alanyl-D-glutamyl-L-lysine:alanyl-D-alanine | UDP-N-acetylmuramoyl-L-alanyl-gamma-D-glutamyl-L-lysine + ATP + Ala-Ala => ADP + Phosphate + H+ + UDPMurAc(oyl-L-Ala-D-gamma-Glu-L-Lys-D-Ala-D-Ala) | cytosol | 6.3.2.10 | WP_005811881.1 or WP_181996241.1 | -
UDPMurAc(oyl-L-Ala-D-gamma-Glu-L-Lys-D-Ala-D-Ala):undecaprenyl-phosphate phospho-N-acetylmuramoyl-pentapeptide-transferase | Undecaprenylphosphate + UDPMurAc(oyl-L-Ala-D-gamma-Glu-L-Lys-D-Ala-D-Ala) <=> MurAc(oyl-L-Ala-D-gamma-Glu-L-Lys-D-Ala-D-Ala)-diphospho- undecaprenol + UMP | cytosol | 2.7.8.13 | WP_005779275.1 | -
UDP-N-acetylmuramoyl-L-alanyl-gamma-D-glutamyl-meso-2,6-diaminopimeloyl-D-alanyl-D-alanine:undecaprenyl-phosphate phospho-N-acetylmuramoyl-pentapeptide-transferase | UDP-N-acetylmuramoyl-L-alanyl-D-glutamyl-6-carboxy-L-lysyl-D-alanyl- D-alanine + Undecaprenylphosphate <=> UMP + Undecaprenyl-diphospho-N-acetylmuramoyl-L-alanyl-D-glutamyl-meso-2-6-diaminopimeloyl-D-alanyl-D-alanine | cytosol | 2.7.8.13 | WP_005779275.1 | -
UDP-N-acetyl-D-glucosamine:undecaprenyl-diphospho-N-acetylmuramoyl-L-alanyl-gamma-D-glutamyl-meso-2,6-diaminopimeloyl-D-alanyl-D-alanine 4-beta-N-acetylglucosaminlytransferase | UDP-N-acetylglucosamine + Undecaprenyl-diphospho-N-acetylmuramoyl-L-alanyl-D-glutamyl-meso-2-6-diaminopimeloyl-D-alanyl-D-alanine <=> UDP + Undecaprenyl-diphospho-N-acetylmuramoyl--N-acetylglucosamine-L-ala-D-glu-meso-2-6-diaminopimeloyl-D-ala-D-ala | cytosol | 2.4.1.227 | WP_122142647.1 | -
UDP-N-acetyl-D-glucosamine:N-acetyl-alpha-D-muramyl(oyl-L-Ala-gamma-D-Glu-L-Lys-D-Ala-D-Ala)-diphosphoundecaprenol 4-beta-N-acetylglucosaminlytransferase | UDP-N-acetylglucosamine + MurAc(oyl-L-Ala-D-gamma-Glu-L-Lys-D-Ala-D-Ala)-diphospho- undecaprenol <=> UDP + Undecaprenyl-diphospho-N-acetylmuramoyl-(N-acetylglucosamine)-L-alanyl-gamma-D-glutamyl-L-lysyl-D-alanyl-D-alanine | cytosol | 2.4.1.227 | WP_122142647.1 | -
Undecaprenyl-diphospho-N-acetylmuramoyl-(N-acetylglucosamine)-L-alanyl-gamma-D-glutamyl-L-lysyl-D-alanyl-D-alanine:ammonia ligase (ADP-forming) | Undecaprenyl-diphospho-N-acetylmuramoyl-(N-acetylglucosamine)-L-alanyl-gamma-D-glutamyl-L-lysyl-D-alanyl-D-alanine + ATP + NH3 => Undecaprenyl-diphospho-N-acetylmuramoyl-(N-acetylglucosamine)-L-alanyl-D-isoglutaminyl-L-lysyl-D-alanyl-D-alanine + ADP + Phosphate + H+ | cytosol | 6.3.5.- | WP_122142199.1 | -
Undecaprenyl-diphosphate phosphohydrolase | H2O + Bactoprenyl diphosphate => Phosphate + 2 H+ + Undecaprenylphosphate | cytosol | 3.6.1.27 | WP_005812416.1 | -